One subsystem of Lactobacillus alimentarius DSM 20249 (Tjmoutinho/Lactobacillus), a genome-scale metabolic model of Companilactobacillus alimentarius: 7 reactions and 5 genes.
The model file names no subsystems; reactions are grouped by the subsystem or pathway that their identifiers have in BiGG, VMH, KEGG or MetaCyc, so a group may be only a fragment of its pathway.

1. rxn04723, EC 1.2.1.-
   H2O + NAD + 3-Methylsalicylaldehyde <=> NADH + 2 H+ + 3-Methylsalicylate  (cytosol)
   Genes: 1423720_._3_._peg_._2019

2. (2-naphthyl)methanol:NAD+ oxidoreductase, EC 1.1.1.1
   NAD + (2-Naphthyl)methanol <=> NADH + H+ + 2-Naphthaldehyde  (cytosol)
   Genes: 1423720_._3_._peg_._1550 or 1423720_._3_._peg_._1787 or 1423720_._3_._peg_._235 or 1423720_._3_._peg_._576

3. rxn04737, EC 1.2.1.-
   H2O + NAD + 2-Naphthaldehyde <=> NADH + 2 H+ + 2-Naphthoic acid  (cytosol)
   Genes: 1423720_._3_._peg_._2019

4. salicylaldehyde:NAD+ oxidoreductase, EC 1.2.1.-, 1.2.1.65
   H2O + NAD + Salicylaldehyde <=> NADH + 2 H+ + SALC  (cytosol)
   Genes: 1423720_._3_._peg_._2019

5. 1-hydroxymethylnaphthalene:NAD+ oxidoreductase, EC 1.1.1.1
   NAD + 1-Naphthalenemethanol <=> NADH + H+ + 1-Naphthaldehyde  (cytosol)
   Genes: 1423720_._3_._peg_._1550 or 1423720_._3_._peg_._1787 or 1423720_._3_._peg_._235 or 1423720_._3_._peg_._576

6. rxn04727, EC 1.2.1.-
   H2O + NAD + 1-Naphthaldehyde <=> NADH + 2 H+ + 1-Naphthoic acid  (cytosol)
   Genes: 1423720_._3_._peg_._2019

7. rxn04744, EC 1.2.1.-
   H2O + NAD + 4-Hydroxymethylsalicylaldehyde <=> NADH + 2 H+ + 4-Hydroxymethylsalicylate  (cytosol)
   Genes: 1423720_._3_._peg_._2019

Genes: 1423720_._3_._peg_._2019, 1423720_._3_._peg_._1550, 1423720_._3_._peg_._1787, 1423720_._3_._peg_._235, 1423720_._3_._peg_._576

Subsystem: Naphthalene degradation